NAD metabolism in Escherichia coli KTE60
Subsystem of AGORA2 Escherichia coli KTE60, a genome-scale metabolic model of Escherichia coli KTE60, version 2.01. It holds 20 reactions and 31 genes.

1. L-aspartate oxidase, EC 1.4.3.16
   L-aspartate + H2O + O2 -> Hydrogen peroxide + Ammonium + Oxaloacetate  (cytosol)
   Genes: WP_001094473.1 or A1SS_RS17405
   MetaNetX MNXR81763

2. L-aspartate oxidase, EC 1.4.3.16
   L-aspartate + Fumarate -> H+ + Iminoaspartate + Succinate  (cytosol)

3. quinolinate synthase, EC 4.1.99.-
   Dihydroxyacetone phosphate + Iminoaspartate -> 2 H2O + phosphate + quinolinate(2-)  (cytosol)
   Genes: 1182667.3.1237.peg
   MetaNetX MNXR84092

4. Nicotinate-Nucleotide Diphosphorylase (Carboxylating), EC 2.4.2.19
   2 H+ + 5-Phospho-alpha-D-ribose 1-diphosphate + quinolinate(2-) -> CO2 + Nicotinate D-ribonucleotide + Diphosphate  (cytosol)
   Genes: 1182667.3.529.peg
   Rhea 12736; KEGG R03348; MetaNetX MNXR101980

5. Nicotinate-Nucleotide Adenylyltransferase, EC 2.7.7.1, 2.7.7.18
   ATP + H+ + Nicotinate D-ribonucleotide -> Deamino-NAD+ + Diphosphate  (cytosol)
   Genes: 1182667.3.1147_4.peg
   Rhea 22863; KEGG R03005; MetaNetX MNXR101978

6. NAD synthase (nh3), EC 6.3.1.5, 6.3.5.1
   ATP + Deamino-NAD+ + Ammonium -> AMP + H+ + NAD+ + Diphosphate  (cytosol)
   Genes: 1182667.3.2415.peg
   Rhea 21191; KEGG R00189; MetaNetX MNXR101897

7. NAD Synthase (Glutamine-Hydrolysing), EC 6.3.5.1
   ATP + Deamino-NAD+ + L-glutamine + H2O -> AMP + L-glutamate + H+ + NAD+ + Diphosphate  (cytosol)
   Genes: WP_000970080.1
   Rhea 24387; KEGG R00257; MetaNetX MNXR97678

8. Nicotinate-nucleotide dimethylbenzimidazole phosphoribosyltransferase, EC 2.4.2.21
   5,6-Dimethylbenzimidazole + Nicotinate D-ribonucleotide -> N1-(5-Phospho-alpha-D-ribosyl)-5,6-dimethylbenzimidazole + H+ + Nicotinate  (cytosol)
   Genes: A1SS_RS00145 or WP_001166163.1
   MetaNetX MNXR3837

9. NAPRTase, EC 2.4.2.11
   H+ + Nicotinate + 5-Phospho-alpha-D-ribose 1-diphosphate -> Nicotinate D-ribonucleotide + Diphosphate  (cytosol)
   Genes: A1SS_RS06170 or WP_001304764.1
   MetaNetX MNXR101910

10. Nicotinate D-Ribonucleotide Phosphohydrolase, EC 3.1.3.-, 3.1.3.5
   H2O + Nicotinate D-ribonucleotide -> Nicotinate D-ribonucleoside + phosphate  (cytosol)
   Genes: A1SS_RS10320 or A1SS_RS10305 or A1SS_RS10315 or A1SS_RS08095
   Rhea 30938; KEGG R03346; MetaNetX MNXR102027

11. nucleotide phosphatase, EC 2.4.2.1
   H+ + Nicotinate + alpha-D-Ribose 1-phosphate <-> Nicotinate D-ribonucleoside + phosphate  (cytosol)
   Genes: A1SS_RS21190 or (WP_000224879.1 or WP_000283878.1)
   MetaNetX MNXR3856

12. L-aspartate oxidase, EC 1.4.3.16
   L-aspartate + O2 -> Hydrogen peroxide + H+ + Iminoaspartate  (cytosol)
   Genes: 1182667.3.3285.peg
   MetaNetX MNXR81767

13. NAD Kinase, EC 2.7.1.23
   ATP + NAD+ -> ADP + H+ + NADP+  (cytosol)
   Genes: A1SS_RS17225
   Rhea 18632; KEGG R00104; MetaNetX MNXR101882

14. NAD kinase (dTTP), EC 2.7.1.23
   dTTP + NAD+ -> dTDP + H+ + NADP+  (cytosol)
   Genes: A1SS_RS17225
   MetaNetX MNXR94325

15. NADP phosphatase, EC 3.1.3.-, 3.1.3.1, 3.1.3.2
   H2O + NADP+ -> NAD+ + phosphate  (cytosol)
   Genes: WP_001298457.1

16. nicotinamide-nucleotide adenylyltransferase, EC 2.7.7.1, 2.7.7.18
   ATP + H+ + NMN -> NAD+ + Diphosphate  (cytosol)
   Genes: (A1SS_RS21160 or A1SS_RS22760) or A1SS_RS07505
   Rhea 21363; KEGG R00137; MetaNetX MNXR95841

17. NMN phosphatase, EC 3.1.3.2
   ADP + H+ + NMN -> ATP + N-Ribosylnicotinamide  (cytosol)
   Genes: (A1SS_RS21160 or A1SS_RS22760) or A1SS_RS20985
   MetaNetX MNXR4644

18. Purine-Nucleoside Phosphorylase, EC 2.4.2.-, 2.4.2.1
   phosphate + N-Ribosylnicotinamide <-> H+ + Nicotinamide + alpha-D-Ribose 1-phosphate  (cytosol)
   Genes: A1SS_RS21190 or (WP_000283878.1 or WP_000224879.1)
   KEGG R02294; MetaNetX MNXR103048

19. nicotinamidase, EC 3.5.1.19
   H2O + Nicotinamide -> Nicotinate + Ammonium  (cytosol)
   Genes: A1SS_RS01340
   MetaNetX MNXR83458

20. NAD(P) transhydrogenase (B-specific), EC 1.6.1.1
   NAD+ + NADPH <-> NADH + NADP+  (cytosol)
   Genes: (WP_001120806.1 or A1SS_RS10190) or A1SS_RS02390 or (A1SS_RS02395 or WP_000014036.1)
   MetaNetX MNXR3771